coenzyme A biosynthesis I (prokaryotic) in an organism or community that the file does not name
Subsystem of filtered-Reactions.tbl (DriesClose/Validation-PaRMMoSaHN), a genome-scale metabolic model of an organism or community that the file does not name. It holds 3 reactions and 1 gene.

1. (R)-4'-Phosphopantothenate:L-cysteine ligase, EC 6.3.2.5
   CTP + L-Cysteine + 4-phosphopantothenate → 2 H+ + PPi + CMP + (R)-4'-Phosphopantothenoyl-L-cysteine  (cytosol)
   Genes: BPNJPA_13175

2. N-[(R)-4'-Phosphopantothenoyl]-L-cysteine carboxy-lyase, EC 4.1.1.36
   H+ + (R)-4'-Phosphopantothenoyl-L-cysteine → CO2 + Phosphopantetheine  (cytosol)
   Genes: BPNJPA_13175

3. (R)-4'-Phosphopantothenate:L-cysteine ligase, EC 6.3.2.5
   ATP + L-Cysteine + 4-phosphopantothenate → 2 H+ + AMP + PPi + (R)-4'-Phosphopantothenoyl-L-cysteine  (cytosol)
   Genes: BPNJPA_13175